One subsystem of 265669.9 (emmamglass/PATHGENN), a genome-scale metabolic model of Listeria monocytogenes serotype 4b str. F2365: 3 reactions and 17 genes.
The model file names no subsystems; reactions are grouped by the subsystem or pathway that their identifiers have in BiGG, VMH, KEGG or MetaCyc, so a group may be only a fragment of its pathway.
The model names genes by KEGG entries, such as myl:C3E77_01360. These are probably homologs, not this organism's own genes.

- D-Glucose + ATP <-> D-glucose-6-phosphate + ADP + H+ in the cytosol. Hexokinase (EC 2.7.1.1, 2.7.1.2), encoded by myl:C3E77_01360 or lch:Lcho_3330 or gym:GYMC10_4090 or bgl:bglu_1g08040 or masw:AM586_23275 or bce:BC0441 or ptx:ABW99_20025 or miu:ABE85_02535 or aqt:FN924_15425 or roc:HF520_01695 or lmot:LMOSLCC2540_0038 or lmf:LMOf2365_1356 or cbe:Cbei_4565 or rdp:RD2015_3675.
- Inositol 3-phosphate + H2O -> Phosphate + L-Inositol in the cytosol. Myo-Inositol-1(Or 4)-Monophosphatase (EC 3.1.3.25), encoded by lmf:LMOf2365_1083 or eat:EAT1b_2794.
- NAD + L-Inositol <-> 2-Inosose + NADH + H+ in the cytosol. myo-Inositol:NAD+ 2-oxidoreductase (EC 1.1.1.18), encoded by rbz:B9057_15570.

Subsystem: Streptomycin biosynthesis